Lysine biosynthesis in an organism or community that the file does not name
Subsystem of bc1009 (lanl/metconsin), a genome-scale metabolic model of an organism or community that the file does not name. It holds 4 reactions and 2 genes.
The model file names no subsystems; reactions are grouped by the subsystem or pathway that their identifiers have in BiGG, VMH, KEGG or MetaCyc, so a group may be only a fragment of its pathway.

- L-2-Amino-6-oxopimelate → H2O + H+ + tetrahydrodipicolinate in the cytosol. rxn03012 (EC 3.5.99.-), no gene assigned.
- H2O + N-Succinyl-L-2,6-diaminopimelate ⇌ Succinate + LL-2,6-Diaminopimelate in the cytosol. N-Succinyl-LL-2,6-diaminoheptanedioate amidohydrolase (EC 3.5.1.18), encoded by BBIDGCOI_06240 and BBIDGCOI_05664.
- UDP-N-acetylmuramoyl-L-alanyl-D-glutamate + meso-2,6-Diaminopimelate + ATP → UDP-N-acetylmuramoyl-L-alanyl-D-gamma-glutamyl-meso-2-6-diaminopimelate + H+ + Phosphate + ADP in the cytosol. UDP-N-acetylmuramoyl-L-alanyl-D-glutamate:(L)-meso-2,6-diaminoheptanedioate gamma-ligase (ADP-forming) (EC 6.3.2.13), no gene assigned.
- ATP + UDP-N-acetylmuramoyl-L-alanyl-D-gamma-glutamyl-meso-2-6-diaminopimelate + Ala-Ala → H+ + Phosphate + ADP + UDP-N-acetylmuramoyl-L-alanyl-D-glutamyl-6-carboxy-L-lysyl-D-alanyl- D-alanine in the cytosol. UDP-N-acetylmuramoyl-L-alanyl-D-glutamyl-meso-2,6-diaminoheptanedioate:D-alanyl-D-alanine ligase(ADP-forming) (EC 6.3.2.10, 6.3.2.15), no gene assigned.

Genes: BBIDGCOI_06240, BBIDGCOI_05664